2702.482 (emmamglass/bacterialvaginosis_interactions): Reactions with no subsystem
Organism: Gardnerella vaginalis
87 reactions and 40 genes.
Gene identifiers with a prefix, such as gak:X907_0578, appear to be sequence matches in KEGG and can belong to other species.

reaction | equation | compartment | EC | gene rule | PMID
rxn03372_c: ATP:adenylylsulfate 3'-phosphotransferase | Adenylylselenate + ATP <=> 3'-Phosphoadenylylselenate + ADP + H+ | cytosol | 2.7.1.25 | gak:X907_0578 or azt:TSH58p_03810 or abq:ABAZ39_06030 or pmob:HG718_01310 or rpe:RPE_1761 | -
rxn33241_c: O3-Acetyl-L-serine acetate-lyase (adding hydrogen sulfide) | H2S2O3 + O-Acetyl-L-serine + trdrd <=> Acetate + Sulfite + H+ + L-Cysteine + trdox | cytosol | 2.5.1.47, 2.5.1.49 | pfla:Pflav_073950 or gva:HMPREF0424_0640 or gva:HMPREF0424_0549 | -
rxn31408_c: Hydrogen Sulfide Nadp Oxidoreductase | 3 H2O + NADP + H2S <=> NADPH + 5 H+ + Sulfite | cytosol | - | - | -
protein_rxn: Protein biosynthesis | 0.5 L-Alanine + 0.25 L-Arginine + 0.5 L-Asparagine + 0.5 L-Aspartate + 0.05 L-Cysteine + 0.25 L-Glutamine + 0.5 L-Glutamate + 0.5 Glycine + 0.05 L-Histidine + 0.5 L-Isoleucine + 0.5 L-Leucine + 0.5 L-Lysine + 0.25 L-Methionine + 0.5 L-Phenylalanine + 0.25 L-Proline + 0.5 L-Serine + 0.5 L-Threonine + 0.05 L-Tryptophan + 0.25 L-Tyrosine + 0.5 L-Valine + H2O + 20 ATP => Protein biosynthesis + 20 ADP + 20 Phosphate | cytosol | - | - | -
biomass_GmPos: Biomass Reaction | 0.4 Protein biosynthesis + 0.15 RNA transcription + 0.05 DNA replication + 0.05 Lipid + 0.2 Cell Wall polymer + 0.2 Cofactor Pool + 20 H2O + 20 ATP => Biomass + 20 ADP + 20 Phosphate | cytosol | - | - | -
rxn35355_c: Glucose 6-Phosphate Dehydrogenase (G6P-A) | 6-O-phosphonato-alpha-D-glucopyranose + NADP <=> NADPH + H+ + 6-phospho-D-glucono-1-5-lactone | cytosol | 1.1.1.49 | gva:HMPREF0424_0185 | -
rxn26310_c: Pled | 2 GTP <=> cdiGMP + 2 PPi + 2 H+ | cytosol | 2.7.7.65 | mbu:Mbur_1899 or wsu:WS0344 or bmx:BMS_2753 or cpaf:C6V80_04745 or pcay:FRD00_28285 or gba:J421_2715 | -
rxn32425_c: Cyanoglycoside glucohydrolase | Cyanoglycoside + H2O <=> Cyanohydrin + D-Glucose | cytosol | 3.2.1.21 | now:GBF35_11770 or noa:BKM31_32915 | -
rxn29965_c: B-Galactosidase | Galactose + D-Glucose => LACT + H2O | cytosol | 3.2.1.108, 3.2.1.23 | bbf:BBB_0459 | -
rxn21936_c: Os03g0599800 protein | UDP-L-arabinofuranose <=> UDP-L-arabinose | cytosol | 5.4.99.30 | lacy:A4V08_23345 or gva:HMPREF0424_1179 | -
rxn02875_c: N-Acetylmuramoyl-Ala amidohydrolase | N-Acetylmuramoyl-Ala + H2O <=> N-Acetyl-D-muramoate + L-Alanine | cytosol | 3.5.1.28 | aur:HMPREF9243_1865 or lagl:BEN83_03485 or cth:Cthe_0605 | -
rxn30240_c: aminopeptidase (ala-leu) | L-ala-L-leu + H2O <=> L-Alanine + L-Leucine | cytosol | - | - | -
rxn30239_c: aminopeptidase (ala-his) | L-ala-L-his + H2O <=> L-Histidine + L-Alanine | cytosol | - | - | -
rxn30247_c: aminopeptidase (met-ala) | L-met-L-ala + H2O <=> L-Alanine + L-Methionine | cytosol | - | - | -
rxn30241_c: aminopeptidase (ala-gln) | L-ala-L-gln + H2O <=> L-Alanine + L-Glutamine | cytosol | - | - | -
rxn11258_c: para-aminobenzoate synthetase component II | L-Glutamine + Chorismate => Pyruvate + L-Glutamate + H+ + ABEE | cytosol | - | - | -
rxn34626_c: (S)-2-Acetolactate pyruvate-lyase (carboxylating) | 2-Hydroxyethyl-ThPP + Pyruvate <=> (2S)-2-hydroxy-2-methyl-3-oxobutanoate + TPP | cytosol | 2.2.1.6 | gva:HMPREF0424_1043 | -
rxn31792_c: (S)-2-Aceto-2-hydroxybutanoate pyruvate-lyase (carboxylating) | 2-Oxobutyrate + 2-Hydroxyethyl-ThPP <=> 2-Aceto-2-hydroxybutanoate + TPP | cytosol | 2.2.1.6 | gva:HMPREF0424_1043 | -
rxn33391_c: 2-Acetolactate pyruvate-lyase (carboxylating) | Pyruvate + 2-Hydroxyethyl-ThPP <=> TPP + ALCTT | cytosol | 2.2.1.6 | gva:HMPREF0424_1043 | -
rxn10878_c: Pyruvate Oxidase (2) | H2O + 1.5 O2 + Phosphate + Pyruvate + H+ <=> CO2 + 2 H2O2 + Acetylphosphate | cytosol | - | - | -
cofactor_rxn: Cofactor Pool | 0.005 Ca2+ + 0.005 BIOT + 0.005 PAN + 0.005 Pyridoxol + 0.005 Folate + 0.005 Nicotinamide + 0.005 ABEE + 0.005 Riboflavin + 0.005 Thiamin + 0.005 Co2+ + 0.005 Mn2+ + 0.005 Mg + 0.005 Na+ + 0.005 Fe2+ + 0.005 K+ + 0.005 Cl- + 0.005 Acetyl-CoA + 0.0005 CoA + 0.0005 FAD + 0.005 NAD + 0.005 NADH + 0.005 NADP + 0.005 NADPH + 0.005 ATP + 0.005 ADP + 0.5 Phosphate + 0.005 PPi + 0.005 GTP + 0.005 GDP => Cofactor Pool | cytosol | - | - | -
rxn31228_c: Alpha-Amylase, Amy3, Putative / 1,4-Alpha-D-Glucan Glucanohydrolase, Putative | Starch <=> Dextrin | cytosol | 3.2.1.1 | gva:HMPREF0424_1294 or gva:HMPREF0424_0609 or lfb:C1X05_08485 | -
rxn03264_c: Atp:L-Selenomethione S-Adenosyltransferase | H2O + ATP + Selenomethionine <=> Se-Adenosylselenomethionine + Phosphate + PPi + H+ | cytosol | 2.5.1.6 | geq:CG018_04705 or gva:HMPREF0424_0913 | -
rxn06522_c: Monocarboxylic acid amide amidohydrolase | Monocarboxylic acid amide + H2O <=> Carboxylic acid + NH3 | cytosol | 3.5.1.4 | lagg:B0E33_10030 | -
rxn06485_c: tRNA-guanine:queuine tRNA-ribosyltransferase | Base Q + tRNA guanine <=> tRNA queuine + Guanine | cytosol | 2.4.2.29 | gva:HMPREF0424_1343 | -
rxn16221_c: CTP:tRNA cytidylyltransferase | tRNA with a 3' cytidine + CTP <=> tRNA with a 3' CC + PPi + H+ | cytosol | 2.7.7.72 | chu:CHU_2535 | -
rxn16223_c: ATP:tRNA adenylyltransferase | tRNA with a 3' CC + ATP <=> tRNA with a 3' CCA end + PPi + H+ | cytosol | 2.7.7.72 | chu:CHU_2535 | -
rxn31476_c: R05617_c | 14 Farnesylfarnesylgeraniol + 37 1-4-Dihydroxy-2-naphthoate <=> 47 2dmmq7 + 27 CO2 + 14 PPi + 135 H+ | cytosol | - | gva:HMPREF0424_0615 | -
rxn33497_c: Fructokinase | ATP + D-Fructose <=> ADP + H+ + D-fructose-6-phosphate | cytosol | 2.7.1.1, 2.7.1.4 | gva:HMPREF0424_0462 | -
rxn34708_c: biotin carboxylase | ATP + H2CO3 + Holo-[carboxylase] <=> Carboxybiotin-carboxyl-carrier protein + ADP + Phosphate + H+ | cytosol | 6.3.4.14 | gva:HMPREF0424_1199 | -
rxn32605_c: dTDPglucose 4-epimerase | dTDPglucose <=> dTDP-galactose | cytosol | 5.1.3.2 | gva:HMPREF0424_1119 | -
rxn15882_c: ATP:N-acetyl-D-glucosamine 1-phosphotransferase | ATP + N-Acetyl-beta-D-glucosamine <=> 2-acetamido-2-deoxy-1-O-phosphonato-alpha-D-glucopyranose + ADP + H+ | cytosol | 2.7.1.162 | mro:MROS_1678 | -
rxn12854_c: 5',5'''-P-1,P-4-tetraphosphate phosphorylase | ADP + GTP + H+ <=> H2O + Phosphate + AppppA | cytosol | - | - | -
rxn32239_c: Protoporphyrinogen oxidase | 3 O2 + 6 H+ + ProtoporphyrinogenIX <=> 6 H2O + Protoporphyrin | cytosol | 1.3.3.4 | - | -
rxn13893_c: protoporphyrinogen oxidase anaerobic | ProtoporphyrinogenIX <=> 6 H+ + Protoporphyrin | cytosol | - | - | -
rxn06418_c: Hydrogen selenide:NADP+ oxidoreductase | 3 H2O + 3 NADPH + Selenide <=> 3 NADP + 10 H+ + Selenite | cytosol | 1.8.1.2 | - | -
rxn11987_c: Hydrogen-sulfide:ferredoxin oxidoreductase | 3 H2O + Selenide + 6 Oxidizedferredoxin <=> 7 H+ + Selenite + 6 Reducedferredoxin | cytosol | 1.8.7.1 | - | -
rxn20662_c: QUINOLINATE-SYNTHE-MULTI-RXN | O2 + L-Aspartate + Glycerone-phosphate => Quinolinate + 2 H2O + Phosphate + H2O2 + H+ | cytosol | - | - | -
rxn31437_c: Nicotinate Nucleotide Pyrophosphate Phosphoribosyltransferase Carboxylating | H+ + 5 PRPP + 3 Quinolinate => 6 PPi + 13 CO + 3 Nicotinate ribonucleotide | cytosol | - | - | -
rxn08133_c: aminopeptidase (pro-gly) | L-Prolinylglycine + H2O => Glycine + 2 H+ + L-Proline | cytosol | 3.4.11.2 | - | -
rxn13847_c: Threonine dehydrogenase | Acetyl-CoA + Glycine + H2 => CoA + L-Threonine | cytosol | - | - | -
teichoicacid_rxn: Teichoic acid biosynthesis | N-Acetyl-beta-D-mannosaminyl-1,4-N-acetyl-D- glucosaminyldiphosphoundecaprenol + CDPglycerol => Teichoic acid + CMP | cytosol | - | - | -
GmPos_cellwall: Gram positive cell wall biosynthesis | 0.05 Teichoic acid + 1.5 generic peptidoglycan (mass) => Cell Wall polymer | cytosol | - | - | -
peptidoglycan_rxn: Peptidoglycan synthesis | Undecaprenyl-diphospho-N-acetylmuramoyl-(N-acetylglucosamine)-L-alanyl-gamma-D-glutamyl-L-lysyl-D-alanyl-D-alanine + Undecaprenyl-diphospho-N-acetylmuramoyl--N-acetylglucosamine-L-ala-D-glu-meso-2-6-diaminopimeloyl-D-ala-D-ala + 4 ATP + H2O => generic peptidoglycan (mass) + Bactoprenyl diphosphate + 0.5 D-Alanine + 4 ADP + 4 Phosphate | cytosol | - | - | -
rxn09359_c: UDP-N-acetylmuramoyl-L-alanyl-D-gamma-glutamyl-meso-2,6-diaminopimelate-D-alanine L,D-carboxypeptidase | UDP-N-acetylmuramoyl-L-alanyl-D-gamma-glutamyl-meso-2,6-diaminopimelate-D-alanine + H2O <=> D-Alanine + UDP-N-acetylmuramoyl-L-alanyl-D-gamma-glutamyl-meso-2-6-diaminopimelate | cytosol | - | - | -
rxn30323_c: undecaprenyl-diphosphate synthase | (E,E,E,E,E,E,E,Z,Z) Decaprenyl diphosphate + Isopentenyldiphosphate <=> PPi + H+ + Bactoprenyl diphosphate | cytosol | - | - | -
rxn09109_c: Phosphatidylglycerol synthase (n-C14:0) | CDP-1,2-ditetradecanoylglycerol + Glycerol-3-phosphate <=> Phosphatidylglycerophosphate ditetradecanoyl + CMP | cytosol | 2.7.8.5 | - | -
lipid_rxn: Lipid composition | 0.005 Phosphatidylglycerol dioctadecanoyl + 0.005 Diglucosyl-1,2 dipalmitoylglycerol + 0.005 Phosphatidylglycerophosphate ditetradecanoyl + 0.005 Phosphatidylglycerophosphate dihexadecanoyl + 0.005 Diglucosyl-1,2 dimyristoylglycerol + 0.005 Monoglucosyl-1,2 dipalmitoylglycerol + 0.005 Monoglucosyl-1,2 dimyristoylglycerol => Lipid | cytosol | - | - | -
rxn41598_c | 12 Reduced-ferredoxins + 40 H2O + 40 ATP + N2 <=> 12 Oxidized-ferredoxins + 40 ADP + 40 Phosphate + 2 NH3 + 26 H+ + 3 H2 | cytosol | 1.18.6.2 | - | -
rxn18910_c: Sodium Pump | H2O [extracellular] + 2 K+ [extracellular] + ATP [cytosol] + 3 Na+ [extracellular] <=> 2 K+ [cytosol] + ADP [cytosol] + Phosphate [cytosol] + H+ [cytosol] + 3 Na+ [cytosol] | several | 3.6.3.9, 7.2.2.l | - | -
rxn08295_c: diacylglycerol kinase (n-C14:0) | 1,2-Diacyl-sn-glycerol ditetradecanoyl + ATP <=> 1,2-ditetradecanoyl-sn-glycerol 3-phosphate + ADP | cytosol | 2.7.1.107 | - | -
rxn08200_c: CDP-Diacylglycerol pyrophostatase (n-C14:0) | CDP-1,2-ditetradecanoylglycerol + H2O <=> CMP + H+ + 1,2-ditetradecanoyl-sn-glycerol 3-phosphate | cytosol | 3.6.1.26 | - | -
rxn10212_c: myristoyl-1-acylglycerol-3-phosphate O-acyltransferase | H+ + Myristoyl-CoA + 1-tetradecanoyl-sn-glycerol 3-phosphate <=> CoA + 1,2-ditetradecanoyl-sn-glycerol 3-phosphate | cytosol | 2.3.1.51 | - | -
rxn12868_c: Biotin synthase | Dethiobiotin + H2O + ATP + 2 NAD + H2S => 2 NADH + PPi + AMP + 3 H+ + BIOT | cytosol | - | - | -
rxn41610_c | Phosphate + Celloheptaose <=> Glucose-1-phosphate + Maltohexaose | cytosol | - | - | -
rxn08942_c: Maltodextrin phosphorylase (maltohexaose) | Maltohexaose + Phosphate <=> Maltopentaose + Glucose-1-phosphate | cytosol | - | - | -
rxn08941_c: Maltodextrin phosphorylase (maltopentaose) | Phosphate + Maltopentaose <=> Glucose-1-phosphate + Maltotetraose | cytosol | - | - | -
rxn09460_c: Myristicoyl-CoA desaturase (n-C14:0CoA -> n-C14:1CoA) | Myristoyl-CoA + NADPH + O2 + 2 H+ <=> 2 H2O + NADP + Tetradecenoyl-CoA | cytosol | - | - | -
rxn09471_c: Fatty acid oxidation (double bond on odd num. carbon), peroxisomal | 6 H2O + 6 NAD + 5 O2 + 6 CoA + Tetradecenoyl-CoA <=> 6 NADH + 7 Acetyl-CoA + 5 H2O2 + 7 H+ | cytosol | - | - | -
rxn09463_c: fatty acid oxidation (tetradecansoyl-CoA), peroxisomal | Lignoceroyl-CoA + 3 H2O + 3 NAD + 3 O2 + 3 CoA <=> 3 NADH + 3 Acetyl-CoA + 3 H2O2 + 3 H+ + strcoa | cytosol | - | - | -
rxn10213_c: stearoyl-1-acylglycerol-3-phosphate O-acyltransferase | strcoa + 1-octadecanoyl-sn-glycerol 3-phosphate + H+ <=> 1,2-dioctadecanoyl-sn-glycerol 3-phosphate + CoA | cytosol | 2.3.1.51 | - | -
rxn08224_c: cardiolipin hydrolase (periplasm, n-C18:0) | cardiolipin tetraoctadecanoyl + H2O <=> 1,2-dioctadecanoyl-sn-glycerol 3-phosphate + Phosphatidylglycerol dioctadecanoyl | cytosol | - | - | -
rxn08231_c: cardiolipin synthase (periplasmic, n-C18:0) | 2 Phosphatidylglycerol dioctadecanoyl <=> Glycerol + cardiolipin tetraoctadecanoyl | cytosol | - | - | -
rxn10203_c: myristoyl-glycerol-3-phosphate O-acyltransferase | Glycerol-3-phosphate + Myristoyl-CoA <=> 1-tetradecanoyl-sn-glycerol 3-phosphate + CoA | cytosol | 2.3.1.15 | - | -
dna_rxn: DNA replication | dATP + 0.5 dCTP + TTP + 0.5 dGTP + 4 ATP + H2O => DNA replication + 4 ADP + 4 Phosphate + PPi | cytosol | - | - | -
rna_rxn: RNA transcription | 0.5 CTP + 0.5 UTP + 2 ATP + 0.5 GTP + H2O => RNA transcription + 2 ADP + 2 Phosphate + PPi | cytosol | - | - | -
rxn09111_c: Phosphatidylglycerol synthase (n-C16:0) | CDP-1,2-dihexadecanoylglycerol + Glycerol-3-phosphate <=> Phosphatidylglycerophosphate dihexadecanoyl + CMP | cytosol | 2.7.8.5 | - | -
rxn08202_c: CDP-Diacylglycerol pyrophostatase (n-C16:0) | CDP-1,2-dihexadecanoylglycerol + H2O <=> CMP + H+ + 1,2-dihexadecanoyl-sn-glycerol 3-phosphate | cytosol | 3.6.1.26 | - | -
rxn10211_c: palmitoyl-1-acylglycerol-3-phosphate O-acyltransferase | 1-hexadecanoyl-sn-glycerol 3-phosphate + Palmitoyl-CoA <=> 1,2-dihexadecanoyl-sn-glycerol 3-phosphate + CoA | cytosol | 2.3.1.51 | - | -
rxn34879_c: diacylglycerol kinase (n-C16:0) | ATP + 1,2-Diacyl-sn-glycerol dihexadecanoyl <=> ADP + 1,2-dihexadecanoyl-sn-glycerol 3-phosphate | cytosol | 2.7.1.107 | - | -
rxn08532_c: Fructoselysine Kinase | ATP + fructoselysine <=> fructoselysine Phosphate + ADP | cytosol | - | - | -
rxn08530_c: Fructoselysine phosphate deglycase | fructoselysine Phosphate + H2O <=> L-Lysine + H+ + D-glucose-6-phosphate | cytosol | - | - | -
rxn10280_c: palmitoyl-UDP-glucosyltransferase (monoglucosyl) | 1,2-Diacyl-sn-glycerol dihexadecanoyl + UDP-glucose <=> Monoglucosyl-1,2 dipalmitoylglycerol + UDP | cytosol | - | - | -
rxn10271_c: palmitoyl-UDP-glucosyltransferase (diglucosyl) | UDP-glucose + Monoglucosyl-1,2 dipalmitoylglycerol <=> UDP + Diglucosyl-1,2 dipalmitoylglycerol | cytosol | - | - | -
rxn09360_c: UDP-N-acetylmuramate:L-alanyl-gamma-D-glutamyl-meso-diaminopimelate-D-alanine ligase | ATP + UDP-MurNAc + L-alanine-D-glutamate-meso-2,6-diaminoheptanedioate-D-alanine <=> UDP-N-acetylmuramoyl-L-alanyl-D-gamma-glutamyl-meso-2,6-diaminopimelate-D-alanine + ADP + Phosphate + H+ | cytosol | - | - | -
rxn39069_c: Decaprenyl diphosphate synthase | 7 Isopentenyldiphosphate + Farnesyldiphosphate <=> 7 PPi + 7 H+ + (E,E,E,E,E,E,E,Z,Z) Decaprenyl diphosphate | cytosol | - | - | -
rxn10202_c: Glycerol-3-Phosphate: Acyl-Coa Acyltransferase (16:0) | H+ + Glycerol-3-phosphate + Palmitoyl-CoA <=> CoA + 1-hexadecanoyl-sn-glycerol 3-phosphate | cytosol | 2.3.1.15 | - | -
rxn01347_c: UTP:Sedoheptulose 7-phosphate 1-phosphotransferase | UTP + Sedoheptulose7-phosphate <=> UDP + H+ + Sedoheptulose 1,7-bisphosphate | cytosol | 2.7.1.11 | - | -
rxn21132_c: AcylCarrierProteinSynthase | H2O + CoA => Adenosine 3-5-bisphosphate + 2 H+ + Phosphopantetheine | cytosol | - | - | -
rxn32810_c: 3'(2'),5'-BISPHOSPHATE-NUCLEOTIDASE-RXN | H2O + Adenosine 3-5-bisphosphate => Phosphate + AMP | cytosol | 3.1.3.7 | dal:Dalk_2742 or gva:HMPREF0424_0442 or kst:KSMBR1_2007 | -
rxn09446_c: fatty-acid--CoA ligase (n-C24:0), peroxisomal | ATP + CoA + tetracosanoate => Lignoceroyl-CoA + PPi + AMP + H+ | cytosol | - | - | -
rxn10281_c: myristoyl-UDP-glucosyltransferase (monoglucosyl) | UDP-glucose + 1,2-Diacyl-sn-glycerol ditetradecanoyl <=> UDP + Monoglucosyl-1,2 dimyristoylglycerol | cytosol | - | - | -
rxn10272_c: myristoyl-UDP-glucosyltransferase (diglucosyl) | Monoglucosyl-1,2 dimyristoylglycerol + UDP-glucose <=> Diglucosyl-1,2 dimyristoylglycerol + UDP | cytosol | - | - | -
rxn15063_c: CTP:D-fructose-6-phosphate 1-phosphotransferase | CTP + 6-O-phosphonato-beta-D-fructofuranose <=> 1,6-di-O-phosphonato-beta-D-fructofuranose + H+ + CDP | cytosol | 2.7.1.11 | - | -
rxn05028_c: (E)-Octaprenyl-Diphosphate:Isopentenyl-Diphosphate Octaprenyltranstransferase | Isopentenyldiphosphate + Farnesylfarnesylgeraniol => Solanesyl diphosphate + PPi + H+ | cytosol | 2.5.1.-, 2.5.1.84, 2.5.1.85 | - | -
rxn38904_c: OPPSYN-RXN | Solanesyl diphosphate + Isopentenyldiphosphate => (2E,6E,10E,14E,18E,22E,26E,30E,34E)-3,7,11,15,19,23,27,31,35,39-decamethyltetraconta-2,6,10,14,18,22,26,30,34,38-decaen-1-yl diphosphate + PPi + H+ | cytosol | 2.5.1.- | - | -
rxn30322_c: undecaprenyl-diphosphate synthase | Isopentenyldiphosphate + (2E,6E,10E,14E,18E,22E,26E,30E,34E)-3,7,11,15,19,23,27,31,35,39-decamethyltetraconta-2,6,10,14,18,22,26,30,34,38-decaen-1-yl diphosphate => PPi + H+ + Bactoprenyl diphosphate | cytosol | - | - | -